One subsystem of modelKMX_PH20 (edkerk/pcSecYeastSpecies), a genome-scale metabolic model of an organism or community that the file does not name: 21473 reactions and 269 genes (part 83 of 102).
The model file names no subsystems; reactions are grouped by the subsystem or pathway that their identifiers have in BiGG, VMH, KEGG or MetaCyc, so a group may be only a fragment of its pathway.

- H+ [cytoplasm] + L-ornithine [mitochondrion] -> H+ [mitochondrion] + L-ornithine [cytoplasm]. antiport: H+ vs L-ornithine [c]<=>[m], encoded by KLMA_80068.
- H+ [mitochondrion] + L-ornithine [cytoplasm] -> H+ [cytoplasm] + L-ornithine [mitochondrion]. antiport: H+ vs L-ornithine [c]<=>[m], encoded by KLMA_70354.
- H+ [cytoplasm] + L-ornithine [mitochondrion] -> H+ [mitochondrion] + L-ornithine [cytoplasm]. antiport: H+ vs L-ornithine [c]<=>[m], encoded by KLMA_70354.
- H+ [mitochondrion] + L-ornithine [cytoplasm] -> H+ [cytoplasm] + L-ornithine [mitochondrion]. antiport: H+ vs L-ornithine [c]<=>[m], encoded by KLMA_60531.
- H+ [cytoplasm] + L-ornithine [mitochondrion] -> H+ [mitochondrion] + L-ornithine [cytoplasm]. antiport: H+ vs L-ornithine [c]<=>[m], encoded by KLMA_60531.
- H+ [mitochondrion] + L-ornithine [cytoplasm] -> H+ [cytoplasm] + L-ornithine [mitochondrion]. antiport: H+ vs L-ornithine [c]<=>[m], encoded by KLMA_60338.
- H+ [cytoplasm] + L-ornithine [mitochondrion] -> H+ [mitochondrion] + L-ornithine [cytoplasm]. antiport: H+ vs L-ornithine [c]<=>[m], encoded by KLMA_60338.
- H+ [mitochondrion] + L-ornithine [cytoplasm] -> H+ [cytoplasm] + L-ornithine [mitochondrion]. antiport: H+ vs L-ornithine [c]<=>[m], encoded by KLMA_60041.
- H+ [cytoplasm] + L-ornithine [mitochondrion] -> H+ [mitochondrion] + L-ornithine [cytoplasm]. antiport: H+ vs L-ornithine [c]<=>[m], encoded by KLMA_60041.
- H+ [mitochondrion] + L-ornithine [cytoplasm] -> H+ [cytoplasm] + L-ornithine [mitochondrion]. antiport: H+ vs L-ornithine [c]<=>[m], encoded by KLMA_30093.
- H+ [cytoplasm] + L-ornithine [mitochondrion] -> H+ [mitochondrion] + L-ornithine [cytoplasm]. antiport: H+ vs L-ornithine [c]<=>[m], encoded by KLMA_30093.
- H+ [mitochondrion] + L-ornithine [cytoplasm] -> H+ [cytoplasm] + L-ornithine [mitochondrion]. antiport: H+ vs L-ornithine [c]<=>[m], encoded by KLMA_20795.
- H+ [cytoplasm] + L-ornithine [mitochondrion] -> H+ [mitochondrion] + L-ornithine [cytoplasm]. antiport: H+ vs L-ornithine [c]<=>[m], encoded by KLMA_20795.
- H+ [mitochondrion] + L-ornithine [cytoplasm] -> H+ [cytoplasm] + L-ornithine [mitochondrion]. antiport: H+ vs L-ornithine [c]<=>[m], encoded by KLMA_20485.
- H+ [cytoplasm] + L-ornithine [mitochondrion] -> H+ [mitochondrion] + L-ornithine [cytoplasm]. antiport: H+ vs L-ornithine [c]<=>[m], encoded by KLMA_20485.
- H+ [mitochondrion] + L-ornithine [cytoplasm] -> H+ [cytoplasm] + L-ornithine [mitochondrion]. antiport: H+ vs L-ornithine [c]<=>[m], encoded by KLMA_20592.
- H+ [cytoplasm] + L-ornithine [mitochondrion] -> H+ [mitochondrion] + L-ornithine [cytoplasm]. antiport: H+ vs L-ornithine [c]<=>[m], encoded by KLMA_20592.
- H+ [mitochondrion] + L-ornithine [cytoplasm] -> H+ [cytoplasm] + L-ornithine [mitochondrion]. antiport: H+ vs L-ornithine [c]<=>[m], encoded by KLMA_50433.
- H+ [cytoplasm] + L-ornithine [mitochondrion] -> H+ [mitochondrion] + L-ornithine [cytoplasm]. antiport: H+ vs L-ornithine [c]<=>[m], encoded by KLMA_50433.
- H+ [extracellular] + L-ornithine [cytoplasm] -> H+ [cytoplasm] + L-ornithine [extracellular]. antiport: H+ vs L-ornithine [e]<=>[c], encoded by KLMA_70001.
- H+ [extracellular] + L-ornithine [extracellular] -> H+ [cytoplasm] + L-ornithine [cytoplasm]. symport: H+, L-ornithine [e]=>[c], encoded by KLMA_30073.
- H+ [extracellular] + L-ornithine [cytoplasm] -> H+ [cytoplasm] + L-ornithine [extracellular]. antiport: H+ vs L-ornithine [e]<=>[c], encoded by KLMA_60041.
- H+ [extracellular] + L-ornithine [extracellular] -> H+ [cytoplasm] + L-ornithine [cytoplasm]. symport: H+, L-ornithine [e]=>[c], encoded by KLMA_30017.
- H+ [extracellular] + L-ornithine [cytoplasm] -> H+ [cytoplasm] + L-ornithine [extracellular]. antiport: H+ vs L-ornithine [e]<=>[c], encoded by KLMA_30093.
- H+ [extracellular] + L-ornithine [extracellular] -> H+ [cytoplasm] + L-ornithine [cytoplasm]. symport: H+, L-ornithine [e]=>[c], encoded by KLMA_60221.
- H+ [extracellular] + L-ornithine [cytoplasm] -> H+ [cytoplasm] + L-ornithine [extracellular]. antiport: H+ vs L-ornithine [e]<=>[c], encoded by KLMA_20795.
- H+ [extracellular] + L-ornithine [extracellular] -> H+ [cytoplasm] + L-ornithine [cytoplasm]. symport: H+, L-ornithine [e]=>[c], encoded by KLMA_50232.
- H+ [extracellular] + L-ornithine [cytoplasm] -> H+ [cytoplasm] + L-ornithine [extracellular]. antiport: H+ vs L-ornithine [e]<=>[c], encoded by KLMA_20485.
- H+ [extracellular] + L-ornithine [extracellular] -> H+ [cytoplasm] + L-ornithine [cytoplasm]. symport: H+, L-ornithine [e]=>[c], encoded by KLMA_30352.
- H+ [extracellular] + L-ornithine [cytoplasm] -> H+ [cytoplasm] + L-ornithine [extracellular]. antiport: H+ vs L-ornithine [e]<=>[c], encoded by KLMA_20592.
- H+ [extracellular] + L-ornithine [extracellular] -> H+ [cytoplasm] + L-ornithine [cytoplasm]. symport: H+, L-ornithine [e]=>[c], encoded by KLMA_50507.
- H+ [extracellular] + L-ornithine [cytoplasm] -> H+ [cytoplasm] + L-ornithine [extracellular]. antiport: H+ vs L-ornithine [e]<=>[c], encoded by KLMA_50233.
- H+ [extracellular] + L-ornithine [extracellular] -> H+ [cytoplasm] + L-ornithine [cytoplasm]. symport: H+, L-ornithine [e]=>[c], encoded by KLMA_10532.
- H+ [extracellular] + L-ornithine [cytoplasm] -> H+ [cytoplasm] + L-ornithine [extracellular]. antiport: H+ vs L-ornithine [e]<=>[c], encoded by KLMA_50433.
- H+ [extracellular] + L-ornithine [extracellular] -> H+ [cytoplasm] + L-ornithine [cytoplasm]. symport: H+, L-ornithine [e]=>[c], encoded by KLMA_70214.
- H+ [extracellular] + L-ornithine [cytoplasm] -> H+ [cytoplasm] + L-ornithine [extracellular]. antiport: H+ vs L-ornithine [e]<=>[c], encoded by KLMA_40096.
- H+ [extracellular] + L-ornithine [extracellular] -> H+ [cytoplasm] + L-ornithine [cytoplasm]. symport: H+, L-ornithine [e]=>[c], encoded by KLMA_40123.
- H+ [extracellular] + L-ornithine [cytoplasm] -> H+ [cytoplasm] + L-ornithine [extracellular]. antiport: H+ vs L-ornithine [e]<=>[c], encoded by KLMA_20544.
- H+ [extracellular] + L-ornithine [extracellular] -> H+ [cytoplasm] + L-ornithine [cytoplasm]. symport: H+, L-ornithine [e]=>[c], encoded by KLMA_10106.
- H+ [extracellular] + L-ornithine [cytoplasm] -> H+ [cytoplasm] + L-ornithine [extracellular]. antiport: H+ vs L-ornithine [e]<=>[c], encoded by KLMA_70354.
- H+ [extracellular] + L-ornithine [extracellular] -> H+ [cytoplasm] + L-ornithine [cytoplasm]. symport: H+, L-ornithine [e]=>[c], encoded by KLMA_60074.
- H+ [extracellular] + L-ornithine [cytoplasm] -> H+ [cytoplasm] + L-ornithine [extracellular]. antiport: H+ vs L-ornithine [e]<=>[c], encoded by KLMA_20151.
- H+ [extracellular] + L-ornithine [extracellular] -> H+ [cytoplasm] + L-ornithine [cytoplasm]. symport: H+, L-ornithine [e]=>[c], encoded by KLMA_10394.
- H+ [extracellular] + L-ornithine [cytoplasm] -> H+ [cytoplasm] + L-ornithine [extracellular]. antiport: H+ vs L-ornithine [e]<=>[c], encoded by KLMA_40084.
- H+ [extracellular] + L-ornithine [extracellular] -> H+ [cytoplasm] + L-ornithine [cytoplasm]. symport: H+, L-ornithine [e]=>[c], encoded by KLMA_10071.
- H+ [extracellular] + L-ornithine [cytoplasm] -> H+ [cytoplasm] + L-ornithine [extracellular]. antiport: H+ vs L-ornithine [e]<=>[c], encoded by KLMA_50139.
- H+ [extracellular] + L-ornithine [extracellular] -> H+ [cytoplasm] + L-ornithine [cytoplasm]. symport: H+, L-ornithine [e]=>[c], encoded by KLMA_80054.
- H+ [extracellular] + L-ornithine [cytoplasm] -> H+ [cytoplasm] + L-ornithine [extracellular]. antiport: H+ vs L-ornithine [e]<=>[c], encoded by KLMA_80068.
- H+ [extracellular] + L-ornithine [extracellular] -> H+ [cytoplasm] + L-ornithine [cytoplasm]. symport: H+, L-ornithine [e]=>[c], encoded by KLMA_10107.
- H+ [extracellular] + L-ornithine [cytoplasm] -> H+ [cytoplasm] + L-ornithine [extracellular]. antiport: H+ vs L-ornithine [e]<=>[c], encoded by KLMA_80174.
- H+ [cytoplasm] + L-ornithine [extracellular] -> H+ [extracellular] + L-ornithine [cytoplasm]. antiport: H+ vs L-ornithine [e]<=>[c], encoded by KLMA_70001.
- H+ [extracellular] + L-ornithine [cytoplasm] -> H+ [cytoplasm] + L-ornithine [extracellular]. antiport: H+ vs L-ornithine [e]<=>[c], encoded by KLMA_10789.
- H+ [cytoplasm] + L-ornithine [extracellular] -> H+ [extracellular] + L-ornithine [cytoplasm]. antiport: H+ vs L-ornithine [e]<=>[c], encoded by KLMA_60041.
- H+ [extracellular] + L-ornithine [cytoplasm] -> H+ [cytoplasm] + L-ornithine [extracellular]. antiport: H+ vs L-ornithine [e]<=>[c], encoded by KLMA_60531.
- H+ [cytoplasm] + L-ornithine [extracellular] -> H+ [extracellular] + L-ornithine [cytoplasm]. antiport: H+ vs L-ornithine [e]<=>[c], encoded by KLMA_30093.
- H+ [extracellular] + L-ornithine [cytoplasm] -> H+ [cytoplasm] + L-ornithine [extracellular]. antiport: H+ vs L-ornithine [e]<=>[c], encoded by KLMA_80071.
- H+ [cytoplasm] + L-ornithine [extracellular] -> H+ [extracellular] + L-ornithine [cytoplasm]. antiport: H+ vs L-ornithine [e]<=>[c], encoded by KLMA_20795.
- H+ [extracellular] + L-ornithine [cytoplasm] -> H+ [cytoplasm] + L-ornithine [extracellular]. antiport: H+ vs L-ornithine [e]<=>[c], encoded by KLMA_10009.
- H+ [cytoplasm] + L-ornithine [extracellular] -> H+ [extracellular] + L-ornithine [cytoplasm]. antiport: H+ vs L-ornithine [e]<=>[c], encoded by KLMA_20485.
- H+ [extracellular] + L-ornithine [cytoplasm] -> H+ [cytoplasm] + L-ornithine [extracellular]. antiport: H+ vs L-ornithine [e]<=>[c], encoded by KLMA_30001.
- H+ [cytoplasm] + L-ornithine [extracellular] -> H+ [extracellular] + L-ornithine [cytoplasm]. antiport: H+ vs L-ornithine [e]<=>[c], encoded by KLMA_20592.
- H+ [extracellular] + L-ornithine [cytoplasm] -> H+ [cytoplasm] + L-ornithine [extracellular]. antiport: H+ vs L-ornithine [e]<=>[c], encoded by KLMA_50001.
- H+ [cytoplasm] + L-ornithine [extracellular] -> H+ [extracellular] + L-ornithine [cytoplasm]. antiport: H+ vs L-ornithine [e]<=>[c], encoded by KLMA_50233.
- H+ [extracellular] + L-ornithine [cytoplasm] -> H+ [cytoplasm] + L-ornithine [extracellular]. antiport: H+ vs L-ornithine [e]<=>[c], encoded by KLMA_60558.
- H+ [cytoplasm] + L-ornithine [extracellular] -> H+ [extracellular] + L-ornithine [cytoplasm]. antiport: H+ vs L-ornithine [e]<=>[c], encoded by KLMA_50433.
- H+ [cytoplasm] + L-ornithine [extracellular] -> H+ [extracellular] + L-ornithine [cytoplasm]. antiport: H+ vs L-ornithine [e]<=>[c], encoded by KLMA_40096.
- H+ [cytoplasm] + L-ornithine [extracellular] -> H+ [extracellular] + L-ornithine [cytoplasm]. antiport: H+ vs L-ornithine [e]<=>[c], encoded by KLMA_20544.
- H+ [cytoplasm] + L-ornithine [extracellular] -> H+ [extracellular] + L-ornithine [cytoplasm]. antiport: H+ vs L-ornithine [e]<=>[c], encoded by KLMA_70354.
- H+ [cytoplasm] + L-ornithine [extracellular] -> H+ [extracellular] + L-ornithine [cytoplasm]. antiport: H+ vs L-ornithine [e]<=>[c], encoded by KLMA_20151.
- H+ [cytoplasm] + L-ornithine [extracellular] -> H+ [extracellular] + L-ornithine [cytoplasm]. antiport: H+ vs L-ornithine [e]<=>[c], encoded by KLMA_40084.
- H+ [cytoplasm] + L-ornithine [extracellular] -> H+ [extracellular] + L-ornithine [cytoplasm]. antiport: H+ vs L-ornithine [e]<=>[c], encoded by KLMA_50139.
- H+ [cytoplasm] + L-ornithine [extracellular] -> H+ [extracellular] + L-ornithine [cytoplasm]. antiport: H+ vs L-ornithine [e]<=>[c], encoded by KLMA_80068.
- H+ [cytoplasm] + L-ornithine [extracellular] -> H+ [extracellular] + L-ornithine [cytoplasm]. antiport: H+ vs L-ornithine [e]<=>[c], encoded by KLMA_80174.
- H+ [cytoplasm] + L-ornithine [extracellular] -> H+ [extracellular] + L-ornithine [cytoplasm]. antiport: H+ vs L-ornithine [e]<=>[c], encoded by KLMA_10789.
- H+ [cytoplasm] + L-ornithine [extracellular] -> H+ [extracellular] + L-ornithine [cytoplasm]. antiport: H+ vs L-ornithine [e]<=>[c], encoded by KLMA_60531.
- H+ [cytoplasm] + L-ornithine [extracellular] -> H+ [extracellular] + L-ornithine [cytoplasm]. antiport: H+ vs L-ornithine [e]<=>[c], encoded by KLMA_80071.
- H+ [cytoplasm] + L-ornithine [extracellular] -> H+ [extracellular] + L-ornithine [cytoplasm]. antiport: H+ vs L-ornithine [e]<=>[c], encoded by KLMA_10009.
- H+ [cytoplasm] + L-ornithine [extracellular] -> H+ [extracellular] + L-ornithine [cytoplasm]. antiport: H+ vs L-ornithine [e]<=>[c], encoded by KLMA_30001.
- H+ [cytoplasm] + L-ornithine [extracellular] -> H+ [extracellular] + L-ornithine [cytoplasm]. antiport: H+ vs L-ornithine [e]<=>[c], encoded by KLMA_50001.
- H+ [cytoplasm] + L-ornithine [extracellular] -> H+ [extracellular] + L-ornithine [cytoplasm]. antiport: H+ vs L-ornithine [e]<=>[c], encoded by KLMA_60558.
- ATP [cytoplasm] + H2O [cytoplasm] + L-phenylalanine [cytoplasm] -> H+ [cytoplasm] + ADP [cytoplasm] + phosphate [cytoplasm] + L-phenylalanine [extracellular]. active diffusion: L-phenylalanine [c]=>[e], encoded by KLMA_20471.
- ATP [cytoplasm] + H2O [cytoplasm] + L-phenylalanine [extracellular] -> H+ [cytoplasm] + ADP [cytoplasm] + phosphate [cytoplasm] + L-phenylalanine [cytoplasm]. active diffusion: L-phenylalanine [e]=>[c], encoded by KLMA_10655.
- ATP [cytoplasm] + H2O [cytoplasm] + L-phenylalanine [cytoplasm] -> H+ [cytoplasm] + ADP [cytoplasm] + phosphate [cytoplasm] + L-phenylalanine [extracellular]. active diffusion: L-phenylalanine [c]=>[e], encoded by KLMA_10655.
- ATP [cytoplasm] + H2O [cytoplasm] + L-phenylalanine [extracellular] -> H+ [cytoplasm] + ADP [cytoplasm] + phosphate [cytoplasm] + L-phenylalanine [cytoplasm]. active diffusion: L-phenylalanine [e]=>[c], encoded by KLMA_40244.
- ATP [cytoplasm] + H2O [cytoplasm] + L-phenylalanine [cytoplasm] -> H+ [cytoplasm] + ADP [cytoplasm] + phosphate [cytoplasm] + L-phenylalanine [extracellular]. active diffusion: L-phenylalanine [c]=>[e], encoded by KLMA_40244.
- ATP [cytoplasm] + H2O [cytoplasm] + L-phenylalanine [extracellular] -> H+ [cytoplasm] + ADP [cytoplasm] + phosphate [cytoplasm] + L-phenylalanine [cytoplasm]. active diffusion: L-phenylalanine [e]=>[c], encoded by KLMA_40245.
- ATP [cytoplasm] + H2O [cytoplasm] + L-phenylalanine [cytoplasm] -> H+ [cytoplasm] + ADP [cytoplasm] + phosphate [cytoplasm] + L-phenylalanine [extracellular]. active diffusion: L-phenylalanine [c]=>[e], encoded by KLMA_40245.
- ATP [cytoplasm] + H2O [cytoplasm] + L-phenylalanine [extracellular] -> H+ [cytoplasm] + ADP [cytoplasm] + phosphate [cytoplasm] + L-phenylalanine [cytoplasm]. active diffusion: L-phenylalanine [e]=>[c], encoded by KLMA_10653.
- ATP [cytoplasm] + H2O [cytoplasm] + L-phenylalanine [cytoplasm] -> H+ [cytoplasm] + ADP [cytoplasm] + phosphate [cytoplasm] + L-phenylalanine [extracellular]. active diffusion: L-phenylalanine [c]=>[e], encoded by KLMA_10653.
- H+ [extracellular] + L-phenylalanine [extracellular] -> H+ [cytoplasm] + L-phenylalanine [cytoplasm]. symport: H+, L-phenylalanine [e]=>[c], encoded by KLMA_50040.
- H+ [extracellular] + L-phenylalanine [cytoplasm] -> H+ [cytoplasm] + L-phenylalanine [extracellular]. antiport: H+ vs L-phenylalanine [e]<=>[c], encoded by KLMA_30001.
- H+ [extracellular] + L-phenylalanine [extracellular] -> H+ [cytoplasm] + L-phenylalanine [cytoplasm]. symport: H+, L-phenylalanine [e]=>[c], encoded by KLMA_20833.
- H+ [extracellular] + L-phenylalanine [cytoplasm] -> H+ [cytoplasm] + L-phenylalanine [extracellular]. antiport: H+ vs L-phenylalanine [e]<=>[c], encoded by KLMA_50001.
- H+ [extracellular] + L-phenylalanine [extracellular] -> H+ [cytoplasm] + L-phenylalanine [cytoplasm]. symport: H+, L-phenylalanine [e]=>[c], encoded by KLMA_50637.
- H+ [extracellular] + L-phenylalanine [cytoplasm] -> H+ [cytoplasm] + L-phenylalanine [extracellular]. antiport: H+ vs L-phenylalanine [e]<=>[c], encoded by KLMA_60558.
- H+ [extracellular] + L-phenylalanine [extracellular] -> H+ [cytoplasm] + L-phenylalanine [cytoplasm]. symport: H+, L-phenylalanine [e]=>[c], encoded by KLMA_10106.
- H+ [extracellular] + L-phenylalanine [cytoplasm] -> H+ [cytoplasm] + L-phenylalanine [extracellular]. antiport: H+ vs L-phenylalanine [e]<=>[c], encoded by KLMA_70001.
- H+ [extracellular] + L-phenylalanine [extracellular] -> H+ [cytoplasm] + L-phenylalanine [cytoplasm]. symport: H+, L-phenylalanine [e]=>[c], encoded by KLMA_60074.
- H+ [extracellular] + L-phenylalanine [cytoplasm] -> H+ [cytoplasm] + L-phenylalanine [extracellular]. antiport: H+ vs L-phenylalanine [e]<=>[c], encoded by KLMA_20366.
- H+ [extracellular] + L-phenylalanine [extracellular] -> H+ [cytoplasm] + L-phenylalanine [cytoplasm]. symport: H+, L-phenylalanine [e]=>[c], encoded by KLMA_10394.
- H+ [extracellular] + L-phenylalanine [cytoplasm] -> H+ [cytoplasm] + L-phenylalanine [extracellular]. antiport: H+ vs L-phenylalanine [e]<=>[c], encoded by KLMA_30073.
- H+ [extracellular] + L-phenylalanine [extracellular] -> H+ [cytoplasm] + L-phenylalanine [cytoplasm]. symport: H+, L-phenylalanine [e]=>[c], encoded by KLMA_10071.
- H+ [extracellular] + L-phenylalanine [cytoplasm] -> H+ [cytoplasm] + L-phenylalanine [extracellular]. antiport: H+ vs L-phenylalanine [e]<=>[c], encoded by KLMA_50233.
- H+ [extracellular] + L-phenylalanine [extracellular] -> H+ [cytoplasm] + L-phenylalanine [cytoplasm]. symport: H+, L-phenylalanine [e]=>[c], encoded by KLMA_80054.
- H+ [extracellular] + L-phenylalanine [cytoplasm] -> H+ [cytoplasm] + L-phenylalanine [extracellular]. antiport: H+ vs L-phenylalanine [e]<=>[c], encoded by KLMA_50232.
- H+ [extracellular] + L-phenylalanine [extracellular] -> H+ [cytoplasm] + L-phenylalanine [cytoplasm]. symport: H+, L-phenylalanine [e]=>[c], encoded by KLMA_30509.
- H+ [extracellular] + L-phenylalanine [cytoplasm] -> H+ [cytoplasm] + L-phenylalanine [extracellular]. antiport: H+ vs L-phenylalanine [e]<=>[c], encoded by KLMA_10532.
- H+ [extracellular] + L-phenylalanine [extracellular] -> H+ [cytoplasm] + L-phenylalanine [cytoplasm]. symport: H+, L-phenylalanine [e]=>[c], encoded by KLMA_10107.
- H+ [extracellular] + L-phenylalanine [cytoplasm] -> H+ [cytoplasm] + L-phenylalanine [extracellular]. antiport: H+ vs L-phenylalanine [e]<=>[c], encoded by KLMA_40096.
- H+ [extracellular] + L-phenylalanine [extracellular] -> H+ [cytoplasm] + L-phenylalanine [cytoplasm]. symport: H+, L-phenylalanine [e]=>[c], encoded by KLMA_30073.
- H+ [extracellular] + L-phenylalanine [cytoplasm] -> H+ [cytoplasm] + L-phenylalanine [extracellular]. antiport: H+ vs L-phenylalanine [e]<=>[c], encoded by KLMA_80174.
- H+ [extracellular] + L-phenylalanine [extracellular] -> H+ [cytoplasm] + L-phenylalanine [cytoplasm]. symport: H+, L-phenylalanine [e]=>[c], encoded by KLMA_70214.
- H+ [extracellular] + L-phenylalanine [cytoplasm] -> H+ [cytoplasm] + L-phenylalanine [extracellular]. antiport: H+ vs L-phenylalanine [e]<=>[c], encoded by KLMA_20544.
- H+ [extracellular] + L-phenylalanine [extracellular] -> H+ [cytoplasm] + L-phenylalanine [cytoplasm]. symport: H+, L-phenylalanine [e]=>[c], encoded by KLMA_80416.
- H+ [extracellular] + L-phenylalanine [cytoplasm] -> H+ [cytoplasm] + L-phenylalanine [extracellular]. antiport: H+ vs L-phenylalanine [e]<=>[c], encoded by KLMA_20151.
- H+ [extracellular] + L-phenylalanine [extracellular] -> H+ [cytoplasm] + L-phenylalanine [cytoplasm]. symport: H+, L-phenylalanine [e]=>[c], encoded by KLMA_30017.
- H+ [extracellular] + L-phenylalanine [cytoplasm] -> H+ [cytoplasm] + L-phenylalanine [extracellular]. antiport: H+ vs L-phenylalanine [e]<=>[c], encoded by KLMA_40084.
- H+ [extracellular] + L-phenylalanine [extracellular] -> H+ [cytoplasm] + L-phenylalanine [cytoplasm]. symport: H+, L-phenylalanine [e]=>[c], encoded by KLMA_60221.
- H+ [extracellular] + L-phenylalanine [cytoplasm] -> H+ [cytoplasm] + L-phenylalanine [extracellular]. antiport: H+ vs L-phenylalanine [e]<=>[c], encoded by KLMA_50139.
- H+ [extracellular] + L-phenylalanine [extracellular] -> H+ [cytoplasm] + L-phenylalanine [cytoplasm]. symport: H+, L-phenylalanine [e]=>[c], encoded by KLMA_50232.
- H+ [extracellular] + L-phenylalanine [cytoplasm] -> H+ [cytoplasm] + L-phenylalanine [extracellular]. antiport: H+ vs L-phenylalanine [e]<=>[c], encoded by KLMA_40123.
- H+ [extracellular] + L-phenylalanine [extracellular] -> H+ [cytoplasm] + L-phenylalanine [cytoplasm]. symport: H+, L-phenylalanine [e]=>[c], encoded by KLMA_30352.
- H+ [extracellular] + L-phenylalanine [cytoplasm] -> H+ [cytoplasm] + L-phenylalanine [extracellular]. antiport: H+ vs L-phenylalanine [e]<=>[c], encoded by KLMA_60074.
- H+ [extracellular] + L-phenylalanine [extracellular] -> H+ [cytoplasm] + L-phenylalanine [cytoplasm]. symport: H+, L-phenylalanine [e]=>[c], encoded by KLMA_50507.
- H+ [extracellular] + L-phenylalanine [cytoplasm] -> H+ [cytoplasm] + L-phenylalanine [extracellular]. antiport: H+ vs L-phenylalanine [e]<=>[c], encoded by KLMA_10789.
- H+ [extracellular] + L-phenylalanine [extracellular] -> H+ [cytoplasm] + L-phenylalanine [cytoplasm]. symport: H+, L-phenylalanine [e]=>[c], encoded by KLMA_10532.
- H+ [extracellular] + L-phenylalanine [cytoplasm] -> H+ [cytoplasm] + L-phenylalanine [extracellular]. antiport: H+ vs L-phenylalanine [e]<=>[c], encoded by KLMA_10394.
- H+ [extracellular] + L-phenylalanine [extracellular] -> H+ [cytoplasm] + L-phenylalanine [cytoplasm]. symport: H+, L-phenylalanine [e]=>[c], encoded by KLMA_10386.
- H+ [extracellular] + L-phenylalanine [cytoplasm] -> H+ [cytoplasm] + L-phenylalanine [extracellular]. antiport: H+ vs L-phenylalanine [e]<=>[c], encoded by KLMA_10071.
- H+ [extracellular] + L-phenylalanine [extracellular] -> H+ [cytoplasm] + L-phenylalanine [cytoplasm]. symport: H+, L-phenylalanine [e]=>[c], encoded by KLMA_70384.
- H+ [extracellular] + L-phenylalanine [cytoplasm] -> H+ [cytoplasm] + L-phenylalanine [extracellular]. antiport: H+ vs L-phenylalanine [e]<=>[c], encoded by KLMA_80054.
- H+ [extracellular] + L-phenylalanine [extracellular] -> H+ [cytoplasm] + L-phenylalanine [cytoplasm]. symport: H+, L-phenylalanine [e]=>[c], encoded by KLMA_80006.
- H+ [extracellular] + L-phenylalanine [cytoplasm] -> H+ [cytoplasm] + L-phenylalanine [extracellular]. antiport: H+ vs L-phenylalanine [e]<=>[c], encoded by KLMA_80071.
- H+ [extracellular] + L-phenylalanine [extracellular] -> H+ [cytoplasm] + L-phenylalanine [cytoplasm]. symport: H+, L-phenylalanine [e]=>[c], encoded by KLMA_10102.
- H+ [extracellular] + L-phenylalanine [cytoplasm] -> H+ [cytoplasm] + L-phenylalanine [extracellular]. antiport: H+ vs L-phenylalanine [e]<=>[c], encoded by KLMA_10009.
- H+ [extracellular] + L-phenylalanine [extracellular] -> H+ [cytoplasm] + L-phenylalanine [cytoplasm]. symport: H+, L-phenylalanine [e]=>[c], encoded by KLMA_80007.
- L-phenylalanine [cytoplasm] -> L-phenylalanine [extracellular]. diffusion: L-phenylalanine [e]<=>[c], encoded by KLMA_10311.
- H+ [extracellular] + L-phenylalanine [extracellular] -> H+ [cytoplasm] + L-phenylalanine [cytoplasm]. symport: H+, L-phenylalanine [e]=>[c], encoded by KLMA_60557.
- H+ [extracellular] + L-phenylalanine [extracellular] -> H+ [cytoplasm] + L-phenylalanine [cytoplasm]. symport: H+, L-phenylalanine [e]=>[c], encoded by KLMA_70424.
- H+ [extracellular] + L-phenylalanine [extracellular] -> H+ [cytoplasm] + L-phenylalanine [cytoplasm]. symport: H+, L-phenylalanine [e]=>[c], encoded by KLMA_80233.
- H+ [extracellular] + L-phenylalanine [extracellular] -> H+ [cytoplasm] + L-phenylalanine [cytoplasm]. symport: H+, L-phenylalanine [e]=>[c], encoded by KLMA_70152.
- H+ [extracellular] + L-phenylalanine [extracellular] -> H+ [cytoplasm] + L-phenylalanine [cytoplasm]. symport: H+, L-phenylalanine [e]=>[c], encoded by KLMA_80122.
- H+ [extracellular] + L-phenylalanine [extracellular] -> H+ [cytoplasm] + L-phenylalanine [cytoplasm]. symport: H+, L-phenylalanine [e]=>[c], encoded by KLMA_40123.
- H+ [extracellular] + L-phenylalanine [extracellular] -> H+ [cytoplasm] + L-phenylalanine [cytoplasm]. symport: H+, L-phenylalanine [e]=>[c], encoded by KLMA_10005.
- H+ [cytoplasm] + L-phenylalanine [extracellular] -> H+ [extracellular] + L-phenylalanine [cytoplasm]. antiport: H+ vs L-phenylalanine [e]<=>[c], encoded by KLMA_30001.
- H+ [cytoplasm] + L-phenylalanine [extracellular] -> H+ [extracellular] + L-phenylalanine [cytoplasm]. antiport: H+ vs L-phenylalanine [e]<=>[c], encoded by KLMA_50001.
- H+ [cytoplasm] + L-phenylalanine [extracellular] -> H+ [extracellular] + L-phenylalanine [cytoplasm]. antiport: H+ vs L-phenylalanine [e]<=>[c], encoded by KLMA_60558.
- H+ [cytoplasm] + L-phenylalanine [extracellular] -> H+ [extracellular] + L-phenylalanine [cytoplasm]. antiport: H+ vs L-phenylalanine [e]<=>[c], encoded by KLMA_70001.
- H+ [cytoplasm] + L-phenylalanine [extracellular] -> H+ [extracellular] + L-phenylalanine [cytoplasm]. antiport: H+ vs L-phenylalanine [e]<=>[c], encoded by KLMA_20366.
- H+ [cytoplasm] + L-phenylalanine [extracellular] -> H+ [extracellular] + L-phenylalanine [cytoplasm]. antiport: H+ vs L-phenylalanine [e]<=>[c], encoded by KLMA_30073.
- H+ [cytoplasm] + L-phenylalanine [extracellular] -> H+ [extracellular] + L-phenylalanine [cytoplasm]. antiport: H+ vs L-phenylalanine [e]<=>[c], encoded by KLMA_50233.
- H+ [cytoplasm] + L-phenylalanine [extracellular] -> H+ [extracellular] + L-phenylalanine [cytoplasm]. antiport: H+ vs L-phenylalanine [e]<=>[c], encoded by KLMA_50232.
- H+ [cytoplasm] + L-phenylalanine [extracellular] -> H+ [extracellular] + L-phenylalanine [cytoplasm]. antiport: H+ vs L-phenylalanine [e]<=>[c], encoded by KLMA_10532.
- H+ [cytoplasm] + L-phenylalanine [extracellular] -> H+ [extracellular] + L-phenylalanine [cytoplasm]. antiport: H+ vs L-phenylalanine [e]<=>[c], encoded by KLMA_40096.
- H+ [cytoplasm] + L-phenylalanine [extracellular] -> H+ [extracellular] + L-phenylalanine [cytoplasm]. antiport: H+ vs L-phenylalanine [e]<=>[c], encoded by KLMA_80174.
- H+ [cytoplasm] + L-phenylalanine [extracellular] -> H+ [extracellular] + L-phenylalanine [cytoplasm]. antiport: H+ vs L-phenylalanine [e]<=>[c], encoded by KLMA_20544.
- H+ [cytoplasm] + L-phenylalanine [extracellular] -> H+ [extracellular] + L-phenylalanine [cytoplasm]. antiport: H+ vs L-phenylalanine [e]<=>[c], encoded by KLMA_20151.
- H+ [cytoplasm] + L-phenylalanine [extracellular] -> H+ [extracellular] + L-phenylalanine [cytoplasm]. antiport: H+ vs L-phenylalanine [e]<=>[c], encoded by KLMA_40084.
- H+ [cytoplasm] + L-phenylalanine [extracellular] -> H+ [extracellular] + L-phenylalanine [cytoplasm]. antiport: H+ vs L-phenylalanine [e]<=>[c], encoded by KLMA_50139.
- H+ [cytoplasm] + L-phenylalanine [extracellular] -> H+ [extracellular] + L-phenylalanine [cytoplasm]. antiport: H+ vs L-phenylalanine [e]<=>[c], encoded by KLMA_40123.
- H+ [cytoplasm] + L-phenylalanine [extracellular] -> H+ [extracellular] + L-phenylalanine [cytoplasm]. antiport: H+ vs L-phenylalanine [e]<=>[c], encoded by KLMA_60074.
- H+ [cytoplasm] + L-phenylalanine [extracellular] -> H+ [extracellular] + L-phenylalanine [cytoplasm]. antiport: H+ vs L-phenylalanine [e]<=>[c], encoded by KLMA_10789.
- H+ [cytoplasm] + L-phenylalanine [extracellular] -> H+ [extracellular] + L-phenylalanine [cytoplasm]. antiport: H+ vs L-phenylalanine [e]<=>[c], encoded by KLMA_10394.
- H+ [cytoplasm] + L-phenylalanine [extracellular] -> H+ [extracellular] + L-phenylalanine [cytoplasm]. antiport: H+ vs L-phenylalanine [e]<=>[c], encoded by KLMA_10071.
- H+ [cytoplasm] + L-phenylalanine [extracellular] -> H+ [extracellular] + L-phenylalanine [cytoplasm]. antiport: H+ vs L-phenylalanine [e]<=>[c], encoded by KLMA_80054.
- H+ [cytoplasm] + L-phenylalanine [extracellular] -> H+ [extracellular] + L-phenylalanine [cytoplasm]. antiport: H+ vs L-phenylalanine [e]<=>[c], encoded by KLMA_80071.
- H+ [cytoplasm] + L-phenylalanine [extracellular] -> H+ [extracellular] + L-phenylalanine [cytoplasm]. antiport: H+ vs L-phenylalanine [e]<=>[c], encoded by KLMA_10009.
- L-phenylalanine [extracellular] -> L-phenylalanine [cytoplasm]. diffusion: L-phenylalanine [e]<=>[c], encoded by KLMA_10311.
- ATP [cytoplasm] + H2O [cytoplasm] + L-proline [cytoplasm] -> H+ [cytoplasm] + ADP [cytoplasm] + phosphate [cytoplasm] + L-proline [extracellular]. active diffusion: L-proline [c]=>[e], encoded by KLMA_20471.
- ATP [cytoplasm] + H2O [cytoplasm] + L-proline [extracellular] -> H+ [cytoplasm] + ADP [cytoplasm] + phosphate [cytoplasm] + L-proline [cytoplasm]. active diffusion: L-proline [e]=>[c], encoded by KLMA_10655.
- ATP [cytoplasm] + H2O [cytoplasm] + L-proline [cytoplasm] -> H+ [cytoplasm] + ADP [cytoplasm] + phosphate [cytoplasm] + L-proline [extracellular]. active diffusion: L-proline [c]=>[e], encoded by KLMA_10655.
- ATP [cytoplasm] + H2O [cytoplasm] + L-proline [extracellular] -> H+ [cytoplasm] + ADP [cytoplasm] + phosphate [cytoplasm] + L-proline [cytoplasm]. active diffusion: L-proline [e]=>[c], encoded by KLMA_40244.
- ATP [cytoplasm] + H2O [cytoplasm] + L-proline [cytoplasm] -> H+ [cytoplasm] + ADP [cytoplasm] + phosphate [cytoplasm] + L-proline [extracellular]. active diffusion: L-proline [c]=>[e], encoded by KLMA_40244.
- ATP [cytoplasm] + H2O [cytoplasm] + L-proline [extracellular] -> H+ [cytoplasm] + ADP [cytoplasm] + phosphate [cytoplasm] + L-proline [cytoplasm]. active diffusion: L-proline [e]=>[c], encoded by KLMA_40245.
- ATP [cytoplasm] + H2O [cytoplasm] + L-proline [cytoplasm] -> H+ [cytoplasm] + ADP [cytoplasm] + phosphate [cytoplasm] + L-proline [extracellular]. active diffusion: L-proline [c]=>[e], encoded by KLMA_40245.
- ATP [cytoplasm] + H2O [cytoplasm] + L-proline [extracellular] -> H+ [cytoplasm] + ADP [cytoplasm] + phosphate [cytoplasm] + L-proline [cytoplasm]. active diffusion: L-proline [e]=>[c], encoded by KLMA_10653.
- ATP [cytoplasm] + H2O [cytoplasm] + L-proline [cytoplasm] -> H+ [cytoplasm] + ADP [cytoplasm] + phosphate [cytoplasm] + L-proline [extracellular]. active diffusion: L-proline [c]=>[e], encoded by KLMA_10653.
- H+ [extracellular] + L-proline [extracellular] -> H+ [cytoplasm] + L-proline [cytoplasm]. symport: H+, L-proline [e]<=>[c], encoded by KLMA_20258.
- H+ [cytoplasm] + L-proline [cytoplasm] -> H+ [extracellular] + L-proline [extracellular]. symport: H+, L-proline [e]<=>[c], encoded by KLMA_20258.
- H+ [extracellular] + L-proline [extracellular] -> H+ [cytoplasm] + L-proline [cytoplasm]. symport: H+, L-proline [e]<=>[c], encoded by KLMA_60073.
- H+ [cytoplasm] + L-proline [cytoplasm] -> H+ [extracellular] + L-proline [extracellular]. symport: H+, L-proline [e]<=>[c], encoded by KLMA_60073.
- H+ [extracellular] + L-proline [extracellular] -> H+ [cytoplasm] + L-proline [cytoplasm]. symport: H+, L-proline [e]=>[c], encoded by KLMA_50040.
- H+ [extracellular] + L-proline [cytoplasm] -> H+ [cytoplasm] + L-proline [extracellular]. antiport: H+ vs L-proline [e]<=>[c], encoded by KLMA_30001.
- H+ [extracellular] + L-proline [extracellular] -> H+ [cytoplasm] + L-proline [cytoplasm]. symport: H+, L-proline [e]=>[c], encoded by KLMA_20833.
- H+ [extracellular] + L-proline [cytoplasm] -> H+ [cytoplasm] + L-proline [extracellular]. antiport: H+ vs L-proline [e]<=>[c], encoded by KLMA_50001.
- H+ [extracellular] + L-proline [extracellular] -> H+ [cytoplasm] + L-proline [cytoplasm]. symport: H+, L-proline [e]=>[c], encoded by KLMA_50637.
- H+ [extracellular] + L-proline [cytoplasm] -> H+ [cytoplasm] + L-proline [extracellular]. antiport: H+ vs L-proline [e]<=>[c], encoded by KLMA_60558.
- H+ [extracellular] + L-proline [extracellular] -> H+ [cytoplasm] + L-proline [cytoplasm]. symport: H+, L-proline [e]=>[c], encoded by KLMA_10106.
- H+ [extracellular] + L-proline [cytoplasm] -> H+ [cytoplasm] + L-proline [extracellular]. antiport: H+ vs L-proline [e]<=>[c], encoded by KLMA_70001.
- H+ [extracellular] + L-proline [extracellular] -> H+ [cytoplasm] + L-proline [cytoplasm]. symport: H+, L-proline [e]=>[c], encoded by KLMA_60074.
- H+ [extracellular] + L-proline [cytoplasm] -> H+ [cytoplasm] + L-proline [extracellular]. antiport: H+ vs L-proline [e]<=>[c], encoded by KLMA_20366.
- H+ [extracellular] + L-proline [extracellular] -> H+ [cytoplasm] + L-proline [cytoplasm]. symport: H+, L-proline [e]=>[c], encoded by KLMA_10394.
- H+ [extracellular] + L-proline [cytoplasm] -> H+ [cytoplasm] + L-proline [extracellular]. antiport: H+ vs L-proline [e]<=>[c], encoded by KLMA_30073.
- H+ [extracellular] + L-proline [extracellular] -> H+ [cytoplasm] + L-proline [cytoplasm]. symport: H+, L-proline [e]=>[c], encoded by KLMA_10071.
- H+ [extracellular] + L-proline [cytoplasm] -> H+ [cytoplasm] + L-proline [extracellular]. antiport: H+ vs L-proline [e]<=>[c], encoded by KLMA_50233.
- H+ [extracellular] + L-proline [extracellular] -> H+ [cytoplasm] + L-proline [cytoplasm]. symport: H+, L-proline [e]=>[c], encoded by KLMA_80054.
- H+ [extracellular] + L-proline [cytoplasm] -> H+ [cytoplasm] + L-proline [extracellular]. antiport: H+ vs L-proline [e]<=>[c], encoded by KLMA_50232.
- H+ [extracellular] + L-proline [extracellular] -> H+ [cytoplasm] + L-proline [cytoplasm]. symport: H+, L-proline [e]=>[c], encoded by KLMA_30509.
- H+ [extracellular] + L-proline [cytoplasm] -> H+ [cytoplasm] + L-proline [extracellular]. antiport: H+ vs L-proline [e]<=>[c], encoded by KLMA_10532.
- H+ [extracellular] + L-proline [extracellular] -> H+ [cytoplasm] + L-proline [cytoplasm]. symport: H+, L-proline [e]=>[c], encoded by KLMA_10107.
- H+ [extracellular] + L-proline [cytoplasm] -> H+ [cytoplasm] + L-proline [extracellular]. antiport: H+ vs L-proline [e]<=>[c], encoded by KLMA_40096.
- H+ [extracellular] + L-proline [extracellular] -> H+ [cytoplasm] + L-proline [cytoplasm]. symport: H+, L-proline [e]=>[c], encoded by KLMA_30073.
- H+ [extracellular] + L-proline [cytoplasm] -> H+ [cytoplasm] + L-proline [extracellular]. antiport: H+ vs L-proline [e]<=>[c], encoded by KLMA_80174.
- H+ [extracellular] + L-proline [extracellular] -> H+ [cytoplasm] + L-proline [cytoplasm]. symport: H+, L-proline [e]=>[c], encoded by KLMA_70214.
- H+ [extracellular] + L-proline [cytoplasm] -> H+ [cytoplasm] + L-proline [extracellular]. antiport: H+ vs L-proline [e]<=>[c], encoded by KLMA_20544.
- H+ [extracellular] + L-proline [extracellular] -> H+ [cytoplasm] + L-proline [cytoplasm]. symport: H+, L-proline [e]=>[c], encoded by KLMA_80416.
- H+ [extracellular] + L-proline [cytoplasm] -> H+ [cytoplasm] + L-proline [extracellular]. antiport: H+ vs L-proline [e]<=>[c], encoded by KLMA_20151.
- H+ [extracellular] + L-proline [extracellular] -> H+ [cytoplasm] + L-proline [cytoplasm]. symport: H+, L-proline [e]=>[c], encoded by KLMA_30017.
- H+ [extracellular] + L-proline [cytoplasm] -> H+ [cytoplasm] + L-proline [extracellular]. antiport: H+ vs L-proline [e]<=>[c], encoded by KLMA_40084.
- H+ [extracellular] + L-proline [extracellular] -> H+ [cytoplasm] + L-proline [cytoplasm]. symport: H+, L-proline [e]=>[c], encoded by KLMA_60221.
- H+ [extracellular] + L-proline [cytoplasm] -> H+ [cytoplasm] + L-proline [extracellular]. antiport: H+ vs L-proline [e]<=>[c], encoded by KLMA_50139.
- H+ [extracellular] + L-proline [extracellular] -> H+ [cytoplasm] + L-proline [cytoplasm]. symport: H+, L-proline [e]=>[c], encoded by KLMA_50232.
- H+ [extracellular] + L-proline [cytoplasm] -> H+ [cytoplasm] + L-proline [extracellular]. antiport: H+ vs L-proline [e]<=>[c], encoded by KLMA_40123.
- H+ [extracellular] + L-proline [extracellular] -> H+ [cytoplasm] + L-proline [cytoplasm]. symport: H+, L-proline [e]=>[c], encoded by KLMA_30352.
- H+ [extracellular] + L-proline [cytoplasm] -> H+ [cytoplasm] + L-proline [extracellular]. antiport: H+ vs L-proline [e]<=>[c], encoded by KLMA_60074.
- H+ [extracellular] + L-proline [extracellular] -> H+ [cytoplasm] + L-proline [cytoplasm]. symport: H+, L-proline [e]=>[c], encoded by KLMA_50507.
- H+ [extracellular] + L-proline [cytoplasm] -> H+ [cytoplasm] + L-proline [extracellular]. antiport: H+ vs L-proline [e]<=>[c], encoded by KLMA_10789.
- H+ [extracellular] + L-proline [extracellular] -> H+ [cytoplasm] + L-proline [cytoplasm]. symport: H+, L-proline [e]=>[c], encoded by KLMA_10532.
- H+ [extracellular] + L-proline [cytoplasm] -> H+ [cytoplasm] + L-proline [extracellular]. antiport: H+ vs L-proline [e]<=>[c], encoded by KLMA_10394.
- H+ [extracellular] + L-proline [extracellular] -> H+ [cytoplasm] + L-proline [cytoplasm]. symport: H+, L-proline [e]=>[c], encoded by KLMA_10386.
- H+ [extracellular] + L-proline [cytoplasm] -> H+ [cytoplasm] + L-proline [extracellular]. antiport: H+ vs L-proline [e]<=>[c], encoded by KLMA_10071.
- H+ [extracellular] + L-proline [extracellular] -> H+ [cytoplasm] + L-proline [cytoplasm]. symport: H+, L-proline [e]=>[c], encoded by KLMA_70384.
- H+ [extracellular] + L-proline [cytoplasm] -> H+ [cytoplasm] + L-proline [extracellular]. antiport: H+ vs L-proline [e]<=>[c], encoded by KLMA_80054.
- H+ [extracellular] + L-proline [extracellular] -> H+ [cytoplasm] + L-proline [cytoplasm]. symport: H+, L-proline [e]=>[c], encoded by KLMA_80006.
- H+ [extracellular] + L-proline [cytoplasm] -> H+ [cytoplasm] + L-proline [extracellular]. antiport: H+ vs L-proline [e]<=>[c], encoded by KLMA_80071.
- H+ [extracellular] + L-proline [extracellular] -> H+ [cytoplasm] + L-proline [cytoplasm]. symport: H+, L-proline [e]=>[c], encoded by KLMA_10102.
- H+ [extracellular] + L-proline [cytoplasm] -> H+ [cytoplasm] + L-proline [extracellular]. antiport: H+ vs L-proline [e]<=>[c], encoded by KLMA_10009.
- H+ [extracellular] + L-proline [extracellular] -> H+ [cytoplasm] + L-proline [cytoplasm]. symport: H+, L-proline [e]=>[c], encoded by KLMA_80007.
- H+ [extracellular] + L-proline [extracellular] -> H+ [cytoplasm] + L-proline [cytoplasm]. symport: H+, L-proline [e]=>[c], encoded by KLMA_60557.
- H+ [extracellular] + L-proline [extracellular] -> H+ [cytoplasm] + L-proline [cytoplasm]. symport: H+, L-proline [e]=>[c], encoded by KLMA_70424.
- H+ [extracellular] + L-proline [extracellular] -> H+ [cytoplasm] + L-proline [cytoplasm]. symport: H+, L-proline [e]=>[c], encoded by KLMA_80233.
- H+ [extracellular] + L-proline [extracellular] -> H+ [cytoplasm] + L-proline [cytoplasm]. symport: H+, L-proline [e]=>[c], encoded by KLMA_70152.

Subsystem: Transport